Pathway: Chloroalkane and chloroalkene degradation - Aeromonas hydrophila AL06-06
KEGG pathway ahh00625
Organism: Aeromonas hydrophila AL06-06 (Prokaryotes > Bacteria > other Gammaproteobacteria > Aeromonas)
Genes are placed on KEGG's reference pathway by orthology. The organism may not use every step.
Only part of this genome's gene assignments is listed here.
Class: Metabolism > Xenobiotics biodegradation and metabolism

[Reactions]
- trans-3-Chloro-2-propene-1-ol => trans-3-Chloroallyl aldehyde. trans-3-Chloro-2-propene-1-ol + NAD+ <=> trans-3-Chloroallyl aldehyde + NADH + H+ (R05233, EC 1.1.1.1). Catalysed by S-(hydroxymethyl)glutathione dehydrogenase / alcohol dehydrogenase: RY45_01355; acetaldehyde dehydrogenase / alcohol dehydrogenase: RY45_13575; alcohol dehydrogenase: RY45_07985.
- cis-3-Chloro-2-propene-1-ol => cis-3-Chloroallyl aldehyde. cis-3-Chloro-2-propene-1-ol + NAD+ <=> cis-3-Chloroallyl aldehyde + NADH + H+ (R05234, EC 1.1.1.1). Catalysed by S-(hydroxymethyl)glutathione dehydrogenase / alcohol dehydrogenase: RY45_01355; acetaldehyde dehydrogenase / alcohol dehydrogenase: RY45_13575; alcohol dehydrogenase: RY45_07985.
